Reactions with no subsystem in Caldibacillus thermoamylovorans
Subsystem of Bacillus_thermoamylovorans (opencobra/cobratoolbox), a genome-scale metabolic model of Caldibacillus thermoamylovorans. It holds 1 reaction.

reaction | equation | compartment | EC | gene rule | PMID
biomass092 | 41.257 H+ + 0.0079397 NADP+ + 0.26101 L-glutamate(1-) + 41.2914 ATP + 0.0079397 2-Demethylmenaquinone 8 + 0.0079397 NAD+ + 0.0079397 acyl carrier protein + 0.0079397 CoA + 0.0079397 Thiamine diphosphate + 0.40933 Glycine + 0.042403 GTP + 0.0079397 FAD + 0.26101 L-glutamine + 0.0079397 S-Adenosyl-L-methionine + 0.0079397 Adenosylcobalamin + 0.14833 L-aspartate(1-) + 0.0079397 Putrescine + 0.0079397 10-Formyltetrahydrofolate + 0.0079397 5,6,7,8-Tetrahydrofolate + 0.26756 L-alanine + 0.081948 L-histidine + 0.34746 L-leucine + 0.18684 L-threonine + 0.056954 L-cysteine + 0.1934 L-argininium(1+) + 0.14833 L-asparagine + 0.1135 L-methionine + 0.0079397 calcium(2+) + 0.0079397 potassium + 0.0085871 Phosphatidylglycerol (dioctadecanoyl, n-C18:0) + 0.0085871 cardiolipin (tetraoctadecanoyl, n-C18:0) + 0.0085871 Phosphatidylglycerol (14-methyl-hexadecanoyl, anteiso-C17) + 0.0085871 cardiolipin (14-methyl-hexadecanoyl, anteiso-C17) + 0.0085871 Phosphatidylglycerol (15-methyl-hexadecanoyl, iso-C17) + 0.0085871 cardiolipin (15-methyl-hexadecanoyl, iso-C17) + 0.0079397 Co2+ + 0.028225 UTP + 0.026124 CTP + 0.21675 L-serine + 0.0079397 Ubiquinone-8 + 0.0079397 Menaquinone 8 + 0.0079397 Cu2+ + 0.3237 L-lysinium(1+) + 0.01002 dCTP + 0.0079397 Fe2+ + 0.0079397 Protoheme + 0.0079397 Fe3+ + 0.0079397 Riboflavin + 0.016857 dTTP + 0.0079397 Reduced glutathione + 0.016857 dATP + 0.17619 L-phenylalanine + 0.16103 L-proline + 0.11104 L-tyrosine + 0.27043 L-isoleucine + 0.30772 L-valine + 0.0079397 5-Methyltetrahydrofolate + 0.0079397 magnesium + 0.0079397 Mn2+ + 0.01002 dGTP + 0.0079397 Pyridoxal 5'-phosphate + 0.0018061 Undecaprenyl diphosphate + 0.0018061 Peptidoglycan polymer (n subunits) + 0.0085871 phosphatidylethanolamine (dioctadecanoyl, n-C18:0) + 0.0085871 Phosphatidylethanolamine (14-methyl-hexadecanoyl, anteiso-C17) + 0.0085871 Phosphatidylethanolamine (15-methyl-hexadecanoyl, iso-C17) + 0.0079397 sulfate + 0.0079397 Siroheme + 0.0079397 Spermidine + 0.0018061 Stearoyllipoteichoic acid (n=24), linked, unsubstituted + 0.0018061 Anteisoheptadecanoyllipoteichoic acid (n=24), linked, unsubstituted + 0.0018061 Isoheptadecanoyllipoteichoic acid (n=24), linked, unsubstituted + 0.0018061 Stearoyllipoteichoic acid (n=24), linked, glucose substituted + 0.0018061 Anteisoheptadecanoyllipoteichoic acid (n=24), linked, glucose substituted + 0.0018061 Isoheptadecanoyllipoteichoic acid (n=24), linked, glucose substituted + 0.0018061 Stearoyllipoteichoic acid (n=24), linked, D-alanine substituted + 0.0018061 Anteisoheptadecanoyllipoteichoic acid (n=24), linked, D-alanine substituted + 0.0018061 Isoheptadecanoyllipoteichoic acid (n=24), linked, D-alanine substituted + 0.0018061 minor teichoic acid (acetylgalactosamine glucose phosphate, n=30) + 0.0018061 Stearoyllipoteichoic acid (n=24), linked, N-acetyl-D-glucosamine + 0.0018061 Anteisoheptadecanoyllipoteichoic acid (n=24), linked, N-acetyl-D-glucosamine + 0.0018061 Isoheptadecanoyllipoteichoic acid (n=24), linked, N-acetyl-D-glucosamine + 0.0018061 glycerol teichoic acid (n=45), linked, D-ala substituted + 0.0018061 glycerol teichoic acid (n=45), linked, glucose substituted + 0.0018061 glycerol teichoic acid (n=45), linked, unsubstituted + 0.054496 L-tryptophan + 0.0079397 Zinc + DNA replication + Protein biosynthesis + 0.0079397 Chloride + RNA transcription → 45.354 H2O + 41.257 ADP + 41.2491 phosphate + 0.1849 Diphosphate + 0.0079397 apoprotein + 0.0079397 Cobinamide + Produced biomass + 0.0079397 5,6-Dimethylbenzimidazole + 0.0072242 Peptidoglycan polymer (n-1 subunits) | cytosol | - | - | -